NP_bin_25_pep (JianfengLiu1/Biohydrogen_GEMs_iMeta): Redox Metabolism
Organism: an organism or community that the file does not name
3 reactions and 2 genes.
The model file names no subsystems; reactions are grouped by the subsystem or pathway that their identifiers have in BiGG, VMH, KEGG or MetaCyc, so a group may be only a fragment of its pathway.

- Formaldehyde + H2O + NAD+ -> Formate + 2 H+ + NADH in the cytosol. Aldehyde dehydrogenase  formaldehyde  NAD (EC 1.2.1.46), encoded by NP_bin_25_GM000277.
- Carboxymycobactin T (R=8 carbon, final carbon is carboxyl group) [cytosol] + Iron (Fe3+) [extracellular space] -> Iron(III) chelated carboxymycobactin T (R=8 carbon, final carbon is carboxyl group) [cytosol]. CMCBTFL, encoded by NP_bin_25_GM001576.
- Iron(III) chelated carboxymycobactin T (R=8 carbon, final carbon is carboxyl group) -> Carboxymycobactin T (R=8 carbon, final carbon is carboxyl group) + Iron (Fe3+) + H+ in the cytosol. CMCBTFU, encoded by NP_bin_25_GM001576.